A KEGG organism pathway
Organism: Corynebacterium sp. NML98-0116 (Prokaryotes > Bacteria > Actinomycetota > Corynebacterium)
Derived from the reference map by orthology, which does not show that the pathway is active here.
Only part of this genome's gene assignments is listed here. (part 4 of 4)

Further reactions
- 1-(5'-Phosphoribosyl)-5-amino-4-imidazolecarboxamide <=> 5-Amino-4-imidazolecarboxyamide. 1-(5'-Phosphoribosyl)-5-amino-4-imidazolecarboxamide + Diphosphate <=> 5-Amino-4-imidazolecarboxyamide + 5-Phospho-alpha-D-ribose 1-diphosphate (R04378, EC 2.4.2.7). Catalysed by adenine phosphoribosyltransferase: BJP05_04585.
- Inosine <=> Hypoxanthine. Inosine + H2O <=> Hypoxanthine + D-Ribose (R01770, EC 3.2.2.2). Catalysed by inosine/uridine nucleosidase: rihB (BJP05_03135).
- Hypoxanthine <=> Deoxyinosine. Deoxyinosine + Orthophosphate <=> Hypoxanthine + 2-Deoxy-D-ribose 1-phosphate (R02748, EC 2.4.2.1). Catalysed by purine-nucleoside phosphorylase: BJP05_02370.
- IMP <=> Hypoxanthine. IMP + Diphosphate <=> Hypoxanthine + 5-Phospho-alpha-D-ribose 1-diphosphate (R01132, EC 2.4.2.8). Catalysed by hypoxanthine phosphoribosyltransferase: BJP05_01645.
- Dimethylallyl diphosphate <=> tRNA containing 6-isopentenyladenosine. Dimethylallyl diphosphate + tRNA adenine <=> Diphosphate + tRNA containing 6-isopentenyladenosine (R01122, EC 2.5.1.75). Catalysed by tRNA dimethylallyltransferase: BJP05_04265.
- 3-Methyl-2-oxobutanoic acid <=> L-Valine. L-Valine + Pyruvate <=> 3-Methyl-2-oxobutanoic acid + L-Alanine (R01215, EC 2.6.1.66). Catalysed by alanine-synthesizing transaminase: BJP05_01145.
- D-Fructose <=> D-Fructose 6-phosphate. ATP + D-Fructose <=> ADP + D-Fructose 6-phosphate (R00760, EC 2.7.1.4). Catalysed by fructokinase: BJP05_08850.
- D-Fructose 1-phosphate <=> Glycerone phosphate. D-Fructose 1-phosphate <=> Glycerone phosphate + D-Glyceraldehyde (R02568, EC 4.1.2.13). Catalysed by fructose-bisphosphate aldolase, class II: BJP05_01270.
- D-Fructose 1-phosphate <=> D-Fructose 1,6-bisphosphate. ATP + D-Fructose 1-phosphate <=> ADP + D-Fructose 1,6-bisphosphate (R13203, EC 2.7.1.56). Catalysed by 1-phosphofructokinase: BJP05_04305.
- D-Fructose <=> D-Fructose 1-phosphate. Protein N(pi)-phospho-L-histidine + D-Fructose <=> Protein histidine + D-Fructose 1-phosphate (R03232, EC 2.7.1.202). Catalysed by fructose PTS system EIIBC or EIIC component: BJP05_04300.
- beta-D-Glucose <=> beta-D-Glucose 6-phosphate. ATP + beta-D-Glucose <=> ADP + beta-D-Glucose 6-phosphate (R01600, EC 2.7.1.2). Catalysed by glucokinase: BJP05_03465.
- beta-D-Glucose <=> beta-D-Glucose 6-phosphate. Polyphosphate + beta-D-Glucose <=> Polyphosphate + beta-D-Glucose 6-phosphate (R02187, EC 2.7.1.63). Catalysed by polyphosphate glucokinase: BJP05_04405.
- CMP <=> Cytidine. CMP + H2O <=> Cytidine + Orthophosphate (R00511, EC 3.1.3.5). Catalysed by 5'-nucleotidase: BJP05_03145.
- Uridine <=> Uracil. Uridine + H2O <=> Uracil + D-Ribose (R01080, EC 3.2.2.3). Catalysed by inosine/uridine nucleosidase: rihB.
- CDP <=> CMP. ATP + CMP <=> ADP + CDP (R00512, EC 2.7.4.25). Catalysed by CMP/dCMP kinase: BJP05_05305.
- dCTP <=> dUTP. dCTP + H2O <=> dUTP + Ammonia (R02325, EC 3.5.4.13). Catalysed by dCTP deaminase: BJP05_01135.
- dUDP <=> dUMP. ATP + dUMP <=> ADP + dUDP (R02098, EC 2.7.4.9). Catalysed by dTMP kinase: BJP05_08075.
- dUTP <=> UTP. UTP + Formate <=> dUTP + CO2 + H2O (R11635, EC 1.1.98.6). Catalysed by ribonucleoside-triphosphate reductase (formate): BJP05_09000.
- CTP <=> dCTP. CTP + Formate <=> dCTP + CO2 + H2O (R11636, EC 1.1.98.6). Catalysed by ribonucleoside-triphosphate reductase (formate): BJP05_09000.
- L-Serine <=> Dehydroalanine. L-Serine <=> Dehydroalanine + H2O (R00590, EC 4.3.1.17). Catalysed by L-serine dehydratase: BJP05_04620.
- L-Serine <=> 5,10-Methylenetetrahydromethanopterin. L-Serine + 5,6,7,8-Tetrahydromethanopterin <=> 5,10-Methylenetetrahydromethanopterin + Glycine + H2O (R09099, EC 2.1.2.1). Catalysed by glycine hydroxymethyltransferase: BJP05_06810.
- Chitobiose <=> N-Acetyl-D-glucosamine. Chitobiose + H2O <=> 2 N-Acetyl-D-glucosamine (R00022, EC 3.2.1.52). Catalysed by beta-N-acetylhexosaminidase: BJP05_01090.
- Uroporphyrinogen I <=> Coproporphyrinogen I. Uroporphyrinogen I <=> Coproporphyrinogen I + 4 CO2 (R04972, EC 4.1.1.37). Catalysed by uroporphyrinogen decarboxylase: BJP05_09480.
- Heme <=> Heme O. Heme + H2O + trans,trans-Farnesyl diphosphate <=> Heme O + Diphosphate (R07411, EC 2.5.1.141). Catalysed by heme o synthase: BJP05_04880.
- Heme O <=> Heme A. Heme O + H2O + 2 Acceptor <=> Heme A + 2 Reduced acceptor (R07412, EC 1.17.99.9). Catalysed by heme a synthase: BJP05_04890.
- Hydroxyproline <=> L-1-Pyrroline-3-hydroxy-5-carboxylate. Hydroxyproline + NAD+ <=> L-1-Pyrroline-3-hydroxy-5-carboxylate + NADH + H+ (R03291, EC 1.5.1.2). Catalysed by pyrroline-5-carboxylate reductase: BJP05_09540.
- Hydroxyproline <=> L-1-Pyrroline-3-hydroxy-5-carboxylate. Hydroxyproline + NADP+ <=> L-1-Pyrroline-3-hydroxy-5-carboxylate + NADPH + H+ (R03293, EC 1.5.1.2). Catalysed by pyrroline-5-carboxylate reductase: BJP05_09540.
- alpha-D-Ribose 1-phosphate <=> D-Ribose 5-phosphate (R01057, EC 5.4.2.2). Catalysed by phosphoglucomutase: BJP05_02100.
- UMP <=> Uridine. UMP + H2O <=> Uridine + Orthophosphate (R00963, EC 3.1.3.5). Catalysed by 5'-nucleotidase: BJP05_03145.
- UMP <=> Uracil. UMP + Diphosphate <=> Uracil + 5-Phospho-alpha-D-ribose 1-diphosphate (R00966, EC 2.4.2.9). Catalysed by uracil phosphoribosyltransferase: BJP05_08330; pyrimidine operon attenuation protein / uracil phosphoribosyltransferase: BJP05_04710.
- Thiamin diphosphate <=> Thiamin monophosphate. Thiamin diphosphate + H2O <=> Thiamin monophosphate + Orthophosphate (R00615, EC 3.6.1.-). Catalysed by ribosome biogenesis GTPase / thiamine phosphate phosphatase: BJP05_08025.
- Thiamin diphosphate <=> Thiamin triphosphate. Thiamin diphosphate + ADP <=> Thiamin triphosphate + AMP (R11319, EC 2.7.4.3). Catalysed by adenylate kinase: BJP05_08725.
- Inositol 1-phosphate <=> myo-Inositol. Inositol 1-phosphate + H2O <=> myo-Inositol + Orthophosphate (R01185, EC 3.1.3.25). Catalysed by myo-inositol-1(or 4)-monophosphatase: BJP05_03785.
- 1-Phosphatidyl-D-myo-inositol <=> Phosphatidyl-myo-inositol monomannoside. GDP-D-mannose + 1-Phosphatidyl-D-myo-inositol <=> GDP + Phosphatidyl-myo-inositol monomannoside (R12038, EC 2.4.1.345). Catalysed by phosphatidyl-myo-inositol alpha-mannosyltransferase: BJP05_04535.
- Phosphatidyl-myo-inositol monomannoside <=> Triacylated phosphatidyl-myo-inositol monomannoside. Acyl-CoA + Phosphatidyl-myo-inositol monomannoside <=> CoA + Triacylated phosphatidyl-myo-inositol monomannoside (R12039, EC 2.3.1.265). Catalysed by phosphatidylinositol dimannoside acyltransferase: BJP05_04530.
- Triacylated phosphatidyl-myo-inositol monomannoside <=> Triacylated phosphatidyl-myo-inositol dimannoside. GDP-D-mannose + Triacylated phosphatidyl-myo-inositol monomannoside <=> GDP + Triacylated phosphatidyl-myo-inositol dimannoside (R12041, EC 2.4.1.346). Catalysed by phosphatidyl-myo-inositol dimannoside synthase: BJP05_03460.
- Phosphatidyl-myo-inositol monomannoside <=> Phosphatidyl-myo-inositol dimannoside. GDP-D-mannose + Phosphatidyl-myo-inositol monomannoside <=> GDP + Phosphatidyl-myo-inositol dimannoside (R12040, EC 2.4.1.346). Catalysed by phosphatidyl-myo-inositol dimannoside synthase: BJP05_03460.
- Phosphatidyl-myo-inositol dimannoside <=> Triacylated phosphatidyl-myo-inositol dimannoside. Acyl-CoA + Phosphatidyl-myo-inositol dimannoside <=> CoA + Triacylated phosphatidyl-myo-inositol dimannoside (R12042, EC 2.3.1.265). Catalysed by phosphatidylinositol dimannoside acyltransferase: BJP05_04530.
- 2-Polyprenyl-6-methoxy-1,4-benzoquinone <=> 2-Polyprenyl-3-methyl-6-methoxy-1,4-benzoquinone. 2-Polyprenyl-6-methoxy-1,4-benzoquinone + S-Adenosyl-L-methionine <=> 2-Polyprenyl-3-methyl-6-methoxy-1,4-benzoquinone + S-Adenosyl-L-homocysteine (R08774). Catalysed by demethylmenaquinone methyltransferase / 2-methoxy-6-polyprenyl-1,4-benzoquinol methylase: BJP05_09200.
- Links Ubiquinol and Ubiquinone. 2 Ubiquinol + Oxygen + 4 H+ <=> 2 Ubiquinone + 2 H2O + 4 H+ (R11325, EC 7.1.1.7). Catalysed by cytochrome bd ubiquinol oxidase subunit I: BJP05_02015; cytochrome bd ubiquinol oxidase subunit II: BJP05_02010.
- meso-2,6-Diaminoheptanedioate <=> UDP-N-acetylmuramoyl-L-alanyl-gamma-D-glutamyl-meso-2,6-diaminopimelate. ATP + UDP-N-acetylmuramoyl-L-alanyl-D-glutamate + meso-2,6-Diaminoheptanedioate <=> ADP + Orthophosphate + UDP-N-acetylmuramoyl-L-alanyl-gamma-D-glutamyl-meso-2,6-diaminopimelate (R02788, EC 6.3.2.13). Catalysed by UDP-N-acetylmuramoyl-L-alanyl-D-glutamate--2,6-diaminopimelate ligase: BJP05_03540.
- UDP-N-acetylmuramoyl-L-alanyl-gamma-D-glutamyl-meso-2,6-diaminopimelate <=> UDP-N-acetylmuramoyl-L-alanyl-D-glutamyl-6-carboxy-L-lysyl-D-alanyl-D-alanine. ATP + UDP-N-acetylmuramoyl-L-alanyl-gamma-D-glutamyl-meso-2,6-diaminopimelate + D-Alanyl-D-alanine <=> ADP + Orthophosphate + UDP-N-acetylmuramoyl-L-alanyl-D-glutamyl-6-carboxy-L-lysyl-D-alanyl-D-alanine (R04617, EC 6.3.2.10). Catalysed by UDP-N-acetylmuramoyl-tripeptide--D-alanyl-D-alanine ligase: BJP05_03545.
- UDP-N-acetylmuramoyl-L-alanyl-D-glutamyl-6-carboxy-L-lysyl-D-alanyl-D-alanine <=> Undecaprenyl-diphospho-N-acetylmuramoyl-L-alanyl-D-glutamyl-meso-2,6-diaminopimeloyl-D-alanyl-D-alanine. UDP-N-acetylmuramoyl-L-alanyl-D-glutamyl-6-carboxy-L-lysyl-D-alanyl-D-alanine + di-trans,poly-cis-Undecaprenyl phosphate <=> UMP + Undecaprenyl-diphospho-N-acetylmuramoyl-L-alanyl-D-glutamyl-meso-2,6-diaminopimeloyl-D-alanyl-D-alanine (R05630, EC 2.7.8.13). Catalysed by phospho-N-acetylmuramoyl-pentapeptide-transferase: BJP05_03550.
- Undecaprenyl-diphospho-N-acetylmuramoyl-L-alanyl-D-glutamyl-meso-2,6-diaminopimeloyl-D-alanyl-D-alanine <=> Undecaprenyl-diphospho-N-acetylmuramoyl-(N-acetylglucosamine)-L-alanyl-D-glutamyl-meso-2,6-diaminopimeloyl-D-alanyl-D-alanine. Undecaprenyl-diphospho-N-acetylmuramoyl-L-alanyl-D-glutamyl-meso-2,6-diaminopimeloyl-D-alanyl-D-alanine + UDP-N-acetyl-alpha-D-glucosamine <=> Undecaprenyl-diphospho-N-acetylmuramoyl-(N-acetylglucosamine)-L-alanyl-D-glutamyl-meso-2,6-diaminopimeloyl-D-alanyl-D-alanine + UDP (R05032, EC 2.4.1.227). Catalysed by UDP-N-acetylglucosamine--N-acetylmuramyl-(pentapeptide) pyrophosphoryl-undecaprenol N-acetylglucosamine transferase: BJP05_03565.
- Sucrose <=> D-Glucose + D-Fructose. Sucrose + H2O <=> D-Fructose + D-Glucose (R00801, EC 3.2.1.26). Catalysed by beta-fructofuranosidase: BJP05_03075, BJP05_06360, BJP05_08845.
- UDP-glucose <=> alpha,alpha'-Trehalose 6-phosphate. UDP-glucose + alpha-D-Glucose 6-phosphate <=> UDP + alpha,alpha'-Trehalose 6-phosphate (R02737, EC 2.4.1.15). Catalysed by trehalose 6-phosphate synthase: BJP05_01835.
- alpha,alpha'-Trehalose 6-phosphate <=> alpha,alpha-Trehalose. alpha,alpha'-Trehalose 6-phosphate + H2O <=> alpha,alpha-Trehalose + Orthophosphate (R02778, EC 3.1.3.12). Catalysed by trehalose 6-phosphate phosphatase: BJP05_01825.
- 3-Hydroxyanthranilate <=> Cinnavalininate. 2 3-Hydroxyanthranilate + 4 Oxygen <=> Cinnavalininate + 2 Superoxide + 2 Hydrogen peroxide + 2 H+ (R02670, EC 1.11.1.6). Catalysed by catalase: BJP05_09950.
- Nicotinate D-ribonucleotide <=> Nicotinate. Nicotinate D-ribonucleotide + Diphosphate + ADP + Orthophosphate <=> Nicotinate + 5-Phospho-alpha-D-ribose 1-diphosphate + ATP + H2O + H+ (R01724, EC 6.3.4.21). Catalysed by nicotinate phosphoribosyltransferase: BJP05_02225.
- Nicotinate <=> Nicotinamide. Nicotinamide + H2O <=> Nicotinate + Ammonia (R01268, EC 3.5.1.19). Catalysed by nicotinamidase/pyrazinamidase: BJP05_02295.
- Nicotinate D-ribonucleotide <=> Deamino-NAD+. Deamino-NAD+ + H2O <=> AMP + Nicotinate D-ribonucleotide (R03004, EC 3.6.1.22). Catalysed by NAD+ diphosphatase: BJP05_07940.
- Nicotinate D-ribonucleotide <=> Nicotinate D-ribonucleoside. Nicotinate D-ribonucleotide + H2O <=> Nicotinate D-ribonucleoside + Orthophosphate (R03346, EC 3.1.3.5). Catalysed by 5'-nucleotidase: BJP05_03145.
- Nicotinate D-ribonucleoside <=> Nicotinate. Nicotinate D-ribonucleoside + Orthophosphate <=> Nicotinate + alpha-D-Ribose 1-phosphate + H+ (R02295, EC 2.4.2.1). Catalysed by purine-nucleoside phosphorylase: BJP05_02370.
- NAD+ <=> NADP+. ATP + NAD+ <=> ADP + NADP+ (R00104, EC 2.7.1.23). Catalysed by NAD+ kinase: BJP05_05360.
- dGDP <=> dGTP. dGTP + Pyruvate <=> dGDP + Phosphoenolpyruvate (R01858, EC 2.7.1.40). Catalysed by pyruvate kinase: BJP05_03815.
- dGDP <=> dGMP. ATP + dGMP <=> ADP + dGDP (R02090, EC 2.7.4.8). Catalysed by guanylate kinase: BJP05_04745.
- dCDP <=> dCMP. ATP + dCMP <=> ADP + dCDP (R01665, EC 2.7.4.25). Catalysed by CMP/dCMP kinase: BJP05_05305.
- L-Alanine <=> D-Alanine (R00401, EC 5.1.1.1). Catalysed by alanine racemase: BJP05_08595.
- Formate <=> CO2. Formate + NAD+ <=> H+ + CO2 + NADH (R00519, EC 1.17.1.9). Catalysed by formate dehydrogenase major subunit: BJP05_06545, BJP05_06550; formate dehydrogenase iron-sulfur subunit: BJP05_06540.
- Indole <=> L-Tryptophan. L-Serine + Indole <=> L-Tryptophan + H2O (R00674, EC 4.2.1.20). Catalysed by tryptophan synthase alpha chain: BJP05_00025; tryptophan synthase beta chain: BJP05_00030, BJP05_00305.
- Pyridoxamine phosphate <=> Pyridoxamine. ATP + Pyridoxamine <=> ADP + Pyridoxamine phosphate (R02493, EC 2.7.1.35). Catalysed by pyridoxine kinase: BJP05_02810.
- D-Gluconic acid <=> 6-Phospho-D-gluconate. ATP + D-Gluconic acid <=> ADP + 6-Phospho-D-gluconate (R01737, EC 2.7.1.12). Catalysed by gluconokinase: BJP05_05400; gluconokinase: BJP05_07345.
- O-Phospho-L-serine <=> L-Cysteine. O-Phospho-L-serine + Hydrogen sulfide <=> L-Cysteine + Orthophosphate (R07274, EC 2.5.1.47). Catalysed by cysteine synthase: BJP05_02055.
- Thymidine <=> dTMP. dTMP + H2O <=> Thymidine + Orthophosphate (R01569, EC 3.1.3.5). Catalysed by 5'-nucleotidase: BJP05_03145.
- Biotin <=> Biotinyl-5'-AMP. ATP + Biotin <=> Diphosphate + Biotinyl-5'-AMP (R01074, EC 6.3.4.15). Catalysed by BirA family transcriptional regulator, biotin operon repressor / biotin---[acetyl-CoA-carboxylase] ligase: BJP05_08225.
- Biotinyl-5'-AMP <=> Holo-[carboxylase]. Biotinyl-5'-AMP + Apo-[carboxylase] <=> AMP + Holo-[carboxylase] (R05145, EC 6.3.4.15). Catalysed by BirA family transcriptional regulator, biotin operon repressor / biotin---[acetyl-CoA-carboxylase] ligase: BJP05_08225.
- Urea <=> HCO3-. Urea + 2 H2O <=> HCO3- + 2 Ammonia (R13420, EC 3.5.1.5). Catalysed by urease subunit alpha: BJP05_07605; urease subunit beta: BJP05_07610; urease subunit gamma: BJP05_07615.
- HCO3- <=> CO2. HCO3- + H+ <=> CO2 + H2O (R10092, EC 4.2.1.1). Catalysed by carbonic anhydrase: BJP05_01760; carbonic anhydrase: BJP05_05705; carbonic anhydrase: BJP05_05280.
- ADP-glucose <=> alpha-Maltose 1-phosphate. ADP-glucose + D-Glucose 1-phosphate <=> ADP + alpha-Maltose 1-phosphate (R11530, EC 2.4.1.342). Catalysed by alpha-maltose-1-phosphate synthase: BJP05_06355.
- alpha-Maltose 1-phosphate <=> Amylose. alpha-Maltose 1-phosphate + Amylose(n) <=> Orthophosphate + Amylose(n+2) (R09994, EC 2.4.99.16). Catalysed by starch synthase (maltosyl-transferring): BJP05_05940.
- Starch <=> Dextrin. Starch <=> Dextrin + Maltose (R02112, EC 3.2.1.1). Catalysed by maltose alpha-D-glucosyltransferase / alpha-amylase: BJP05_02720.
- Maltodextrin <=> Maltose. Maltodextrin + H2O <=> Maltose (R11262, EC 3.2.1.1). Catalysed by maltose alpha-D-glucosyltransferase / alpha-amylase: BJP05_02720.
- Maltose <=> alpha,alpha-Trehalose (R01557, EC 5.4.99.16). Catalysed by maltose alpha-D-glucosyltransferase / alpha-amylase: BJP05_02720.
- Maltose <=> D-Glucose. Amylose + n D-Glucose <=> n Maltose (R05196, EC 2.4.1.25). Catalysed by 4-alpha-glucanotransferase: BJP05_02760.
- Tetrahydrobiopterin <=> 7,8-Dihydrobiopterin. Tetrahydrobiopterin + NADP+ <=> 7,8-Dihydrobiopterin + NADPH + H+ (R11765, EC 1.5.1.3). Catalysed by dihydrofolate reductase: BJP05_07310.
- Propanoate <=> Propanoyl phosphate. ATP + Propanoate <=> ADP + Propanoyl phosphate (R01353, EC 2.7.2.1). Catalysed by acetate kinase: BJP05_01340.
- D-Tagatose 6-phosphate <=> D-Tagatose 1,6-bisphosphate. D-Tagatose 6-phosphate + ATP <=> D-Tagatose 1,6-bisphosphate + ADP (R03236, EC 2.7.1.11). Catalysed by ATP-dependent phosphofructokinase / diphosphate-dependent phosphofructokinase: BJP05_05840.
- myo-Inositol 4-phosphate <=> myo-Inositol. myo-Inositol 4-phosphate + H2O <=> myo-Inositol + Orthophosphate (R01186, EC 3.1.3.25). Catalysed by myo-inositol-1(or 4)-monophosphatase: BJP05_03785.
- 3'-Phosphoadenylyl sulfate <=> Adenylyl sulfate. 3'-Phosphoadenylyl sulfate + H2O <=> Adenylyl sulfate + Orthophosphate (R00508, EC 3.1.3.7). Catalysed by 3'(2'), 5'-bisphosphate nucleotidase: BJP05_07300; bifunctional oligoribonuclease and PAP phosphatase NrnA: BJP05_04110.
- UDP-L-arabinose <=> UDP-L-arabinofuranose (R09009, EC 5.4.99.9). Catalysed by UDP-galactopyranose mutase: BJP05_00870.
- Raffinose <=> Melibiose. Raffinose + H2O <=> Melibiose + D-Fructose (R02410, EC 3.2.1.26). Catalysed by beta-fructofuranosidase: BJP05_03075, BJP05_06360, BJP05_08845.
- Stachyose <=> D-Gal alpha 1->6D-Gal alpha 1->6D-Glucose. Stachyose + H2O <=> D-Gal alpha 1->6D-Gal alpha 1->6D-Glucose + D-Fructose (R03635, EC 3.2.1.26). Catalysed by beta-fructofuranosidase: BJP05_03075, BJP05_06360, BJP05_08845.
- sn-Glycerol 3-phosphate <=> Glycerol. sn-Glycerol 3-phosphate + H2O <=> Glycerol + Orthophosphate (R00841, EC 3.1.3.21). Catalysed by glycerol-1-phosphatase: BJP05_05370.
- sn-Glycerol 3-phosphate <=> Glycerone phosphate. sn-Glycerol 3-phosphate + NAD+ <=> Glycerone phosphate + NADH + H+ (R00842, EC 1.1.1.94). Catalysed by glycerol-3-phosphate dehydrogenase (NAD(P)+): BJP05_05665.
- sn-Glycerol 3-phosphate <=> Glycerone phosphate. sn-Glycerol 3-phosphate + NADP+ <=> Glycerone phosphate + NADPH + H+ (R00844, EC 1.1.1.94). Catalysed by glycerol-3-phosphate dehydrogenase (NAD(P)+): BJP05_05665.
- sn-Glycerol 3-phosphate <=> Glycerol. ATP + Glycerol <=> ADP + sn-Glycerol 3-phosphate (R00847, EC 2.7.1.30). Catalysed by glycerol kinase: BJP05_00860.
- CDP-diacylglycerol <=> Phosphatidylglycerophosphate. CDP-diacylglycerol + sn-Glycerol 3-phosphate <=> CMP + Phosphatidylglycerophosphate (R01801, EC 2.7.8.5). Catalysed by CDP-diacylglycerol---glycerol-3-phosphate 3-phosphatidyltransferase: BJP05_04200.
- D-Glucose 6-phosphate <=> D-Glucose. ATP + D-Glucose <=> ADP + D-Glucose 6-phosphate (R00299, EC 2.7.1.2). Catalysed by glucokinase: BJP05_03465.
- D-Glucose 6-phosphate <=> D-Fructose 6-phosphate (R00771, EC 5.3.1.9). Catalysed by glucose-6-phosphate isomerase: BJP05_07270.
- Cys-Gly <=> Glycine + L-Cysteine. Cys-Gly + H2O <=> L-Cysteine + Glycine (R00899, EC 3.4.11.1, 3.4.11.2). Catalysed by leucyl aminopeptidase: BJP05_03385; aminopeptidase N: BJP05_02425.
- R-S-Cysteinylglycine <=> S-Substituted L-cysteine. R-S-Cysteinylglycine + H2O <=> S-Substituted L-cysteine + Glycine (R04951, EC 3.4.11.1, 3.4.11.2). Catalysed by leucyl aminopeptidase: BJP05_03385; aminopeptidase N: BJP05_02425.
- Nitroalkane <=> Nitrite. Ethylnitronate + Oxygen + Reduced FMN <=> Acetaldehyde + Nitrite + FMN + H2O (R00025, EC 1.13.12.16). Catalysed by nitronate monooxygenase: BJP05_06930.
- L-Asparagine <=> L-Aspartate. L-Asparagine + H2O <=> L-Aspartate + Ammonia (R00485, EC 3.5.1.1). Catalysed by L-asparaginase: BJP05_03620.
- L-Asparagine <=> L-Aspartate. ATP + L-Aspartate + L-Glutamine + H2O <=> AMP + Diphosphate + L-Asparagine + L-Glutamate (R00578, EC 6.3.5.4). Catalysed by asparagine synthase (glutamine-hydrolysing): BJP05_03415.
- ITP <=> IMP. ITP + H2O <=> IMP + Diphosphate (R00720, EC 3.6.1.66). Catalysed by XTP/dITP diphosphohydrolase: BJP05_02260.
- ITP <=> IDP. ATP + IDP <=> ADP + ITP (R00722, EC 2.7.4.6). Catalysed by nucleoside-diphosphate kinase: BJP05_02540.
- D-Ribose <=> D-Ribose 5-phosphate. ATP + D-Ribose <=> ADP + D-Ribose 5-phosphate (R01051, EC 2.7.1.15). Catalysed by ribokinase: BJP05_02680.
- Butanal <=> Butanoyl-CoA. Butanal + CoA + NAD+ <=> Butanoyl-CoA + NADH + H+ (R01172, EC 1.2.1.10). Catalysed by acetaldehyde dehydrogenase: BJP05_09090.
- O-Acetyl-L-homoserine <=> L-Homocysteine. O-Acetyl-L-homoserine + Hydrogen sulfide <=> L-Homocysteine + Acetate (R01287, EC 2.5.1.49). Catalysed by O-acetylhomoserine (thiol)-lyase: BJP05_08395.
- Deoxycytidine <=> dCMP. dCMP + H2O <=> Deoxycytidine + Orthophosphate (R01664, EC 3.1.3.5). Catalysed by 5'-nucleotidase: BJP05_03145.
- (R)-S-Lactoylglutathione <=> (R)-Lactate. (R)-S-Lactoylglutathione + H2O <=> Glutathione + (R)-Lactate (R01736, EC 3.1.2.6). Catalysed by hydroxyacylglutathione hydrolase: BJP05_04610.
- O-Acetyl-L-homoserine <=> L-Homoserine. Acetyl-CoA + L-Homoserine <=> CoA + O-Acetyl-L-homoserine (R01776, EC 2.3.1.31). Catalysed by homoserine O-acetyltransferase/O-succinyltransferase: BJP05_08400.
- O-Acetyl-L-homoserine <=> L-Homocysteine. O-Acetyl-L-homoserine + Thiosulfate + Thioredoxin + H+ <=> L-Homocysteine + Sulfite + Thioredoxin disulfide + Acetate (R02026). Catalysed by O-acetylhomoserine (thiol)-lyase: BJP05_08395.
- Nicotinamide-beta-riboside <=> Nicotinamide. Nicotinamide-beta-riboside + Orthophosphate <=> Nicotinamide + alpha-D-Ribose 1-phosphate (R02294, EC 2.4.2.1). Catalysed by purine-nucleoside phosphorylase: BJP05_02370.
- Nicotinamide-beta-riboside <=> Nicotinamide D-ribonucleotide. Nicotinamide D-ribonucleotide + H2O <=> Nicotinamide-beta-riboside + Orthophosphate (R02323, EC 3.1.3.5). Catalysed by 5'-nucleotidase: BJP05_03145.
- Nicotinamide D-ribonucleotide <=> NAD+. NAD+ + H2O <=> AMP + Nicotinamide D-ribonucleotide (R00103, EC 3.6.1.22). Catalysed by NAD+ diphosphatase: BJP05_07940.
- Nicotinamide D-ribonucleotide <=> NAD+. ATP + Nicotinamide D-ribonucleotide <=> Diphosphate + NAD+ (R00137, EC 2.7.7.18). Catalysed by nicotinate-nucleotide adenylyltransferase: BJP05_02590.
- Nicotinamide D-ribonucleotide <=> Nicotinate D-ribonucleotide. Nicotinamide D-ribonucleotide + H2O <=> Nicotinate D-ribonucleotide + Ammonia (R02322, EC 3.5.1.42). Catalysed by nicotinamide-nucleotide amidase: BJP05_04205.
- Deoxyuridine <=> dUMP. dUMP + H2O <=> Deoxyuridine + Orthophosphate (R02102, EC 3.1.3.5). Catalysed by 5'-nucleotidase: BJP05_03145.
- Deoxyuridine <=> Uracil. Deoxyuridine + Orthophosphate <=> Uracil + 2-Deoxy-D-ribose 1-phosphate (R02484, EC 2.4.2.1). Catalysed by purine-nucleoside phosphorylase: BJP05_02370.
- beta-D-Fructose 6-phosphate <=> alpha-D-Glucose 6-phosphate. alpha-D-Glucose 6-phosphate <=> beta-D-Fructose 6-phosphate (R02740, EC 5.3.1.9). Catalysed by glucose-6-phosphate isomerase: BJP05_07270.
- 2-Deoxy-D-ribose 5-phosphate <=> D-Glyceraldehyde 3-phosphate. 2-Deoxy-D-ribose 5-phosphate <=> D-Glyceraldehyde 3-phosphate + Acetaldehyde (R01066, EC 4.1.2.4). Catalysed by deoxyribose-phosphate aldolase: BJP05_02360.
- 2-Deoxy-D-ribose 5-phosphate <=> Deoxyribose. 2-Deoxy-D-ribose 5-phosphate + ADP <=> Deoxyribose + ATP (R02750, EC 2.7.1.15). Catalysed by ribokinase: BJP05_02680.
- UDP-N-acetylmuramoyl-L-alanine <=> UDP-N-acetylmuramoyl-L-alanyl-D-glutamate. ATP + UDP-N-acetylmuramoyl-L-alanine + D-Glutamate <=> ADP + Orthophosphate + UDP-N-acetylmuramoyl-L-alanyl-D-glutamate (R02783, EC 6.3.2.9). Catalysed by UDP-N-acetylmuramoylalanine--D-glutamate ligase: BJP05_03555.
- UDP-N-acetylmuramoyl-L-alanyl-gamma-D-glutamyl-L-lysine <=> UDPMurNAc(oyl-L-Ala-D-gamma-Glu-L-Lys-D-Ala-D-Ala). ATP + UDP-N-acetylmuramoyl-L-alanyl-gamma-D-glutamyl-L-lysine + D-Alanyl-D-alanine <=> ADP + Orthophosphate + UDPMurNAc(oyl-L-Ala-D-gamma-Glu-L-Lys-D-Ala-D-Ala) (R04573, EC 6.3.2.10). Catalysed by UDP-N-acetylmuramoyl-tripeptide--D-alanyl-D-alanine ligase: BJP05_03545.
- UDPMurNAc(oyl-L-Ala-D-gamma-Glu-L-Lys-D-Ala-D-Ala) <=> MurAc(oyl-L-Ala-D-gamma-Glu-L-Lys-D-Ala-D-Ala)-diphospho-undecaprenol. UDPMurNAc(oyl-L-Ala-D-gamma-Glu-L-Lys-D-Ala-D-Ala) + di-trans,poly-cis-Undecaprenyl phosphate <=> UMP + MurAc(oyl-L-Ala-D-gamma-Glu-L-Lys-D-Ala-D-Ala)-diphospho-undecaprenol (R05629, EC 2.7.8.13). Catalysed by phospho-N-acetylmuramoyl-pentapeptide-transferase: BJP05_03550.
- MurAc(oyl-L-Ala-D-gamma-Glu-L-Lys-D-Ala-D-Ala)-diphospho-undecaprenol <=> Undecaprenyl-diphospho-N-acetylmuramoyl-(N-acetylglucosamine)-L-alanyl-gamma-D-glutamyl-L-lysyl-D-alanyl-D-alanine. MurAc(oyl-L-Ala-D-gamma-Glu-L-Lys-D-Ala-D-Ala)-diphospho-undecaprenol + UDP-N-acetyl-alpha-D-glucosamine <=> Undecaprenyl-diphospho-N-acetylmuramoyl-(N-acetylglucosamine)-L-alanyl-gamma-D-glutamyl-L-lysyl-D-alanyl-D-alanine + UDP (R05662, EC 2.4.1.227). Catalysed by UDP-N-acetylglucosamine--N-acetylmuramyl-(pentapeptide) pyrophosphoryl-undecaprenol N-acetylglucosamine transferase: BJP05_03565.
- Undecaprenyl-diphospho-N-acetylmuramoyl-(N-acetylglucosamine)-L-alanyl-gamma-D-glutamyl-L-lysyl-D-alanyl-D-alanine <=> Undecaprenyl-diphospho-N-acetylmuramoyl-(N-acetylglucosamine)-L-alanyl-D-isoglutaminyl-L-lysyl-D-alanyl-D-alanine. ATP + Undecaprenyl-diphospho-N-acetylmuramoyl-(N-acetylglucosamine)-L-alanyl-gamma-D-glutamyl-L-lysyl-D-alanyl-D-alanine + Ammonia <=> ADP + Orthophosphate + Undecaprenyl-diphospho-N-acetylmuramoyl-(N-acetylglucosamine)-L-alanyl-D-isoglutaminyl-L-lysyl-D-alanyl-D-alanine (R05030, EC 6.3.5.13). Catalysed by lipid II isoglutaminyl synthase (glutamine-hydrolysing): BJP05_10005; lipid II isoglutaminyl synthase (glutamine-hydrolysing): BJP05_10000.
- XTP <=> Xanthosine 5'-phosphate. XTP + H2O <=> Xanthosine 5'-phosphate + Diphosphate (R02720, EC 3.6.1.66). Catalysed by XTP/dITP diphosphohydrolase: BJP05_02260.
- Pantetheine <=> Pantetheine 4'-phosphate. ATP + Pantetheine <=> ADP + Pantetheine 4'-phosphate (R02971, EC 2.7.1.33). Catalysed by type I pantothenate kinase: BJP05_06815.
- 3-Mercaptolactate <=> Mercaptopyruvate. 3-Mercaptolactate + NAD+ <=> Mercaptopyruvate + NADH + H+ (R03104, EC 1.1.1.27). Catalysed by L-lactate dehydrogenase: BJP05_06275.
- UDP-N-acetylmuramoyl-L-alanine <=> UDP-N-acetylmuramate. ATP + UDP-N-acetylmuramate + L-Alanine <=> ADP + Orthophosphate + UDP-N-acetylmuramoyl-L-alanine (R03193, EC 6.3.2.8). Catalysed by UDP-N-acetylmuramate--alanine ligase: BJP05_03570.
- 3-(2,3-Dihydroxyphenyl)propanoate <=> 2-Hydroxy-6-oxonona-2,4-diene-1,9-dioate. 3-(2,3-Dihydroxyphenyl)propanoate + Oxygen <=> 2-Hydroxy-6-oxonona-2,4-diene-1,9-dioate (R04376, EC 1.13.11.16). Catalysed by 2,3-dihydroxyphenylpropionate 1,2-dioxygenase: mhpB.
- Carbamate <=> Carbamoyl phosphate. ATP + Carbamate <=> ADP + Carbamoyl phosphate (R01395, EC 6.3.5.5). Catalysed by carbamoyl-phosphate synthase large subunit: BJP05_04730; carbamoyl-phosphate synthase small subunit: BJP05_04725.
- D-Allose 6-phosphate <=> D-Allulose 6-phosphate (R09030, EC 5.3.1.6). Catalysed by ribose 5-phosphate isomerase B: BJP05_02435.
- L-Selenocysteine <=> L-Alanine + Hydrogen selenide. L-Selenocysteine + Reduced acceptor <=> Hydrogen selenide + L-Alanine + Acceptor (R03599, EC 4.4.1.16). Catalysed by cysteine desulfurase / selenocysteine lyase: BJP05_04930.
- Hydrogen selenide <=> Selenophosphoric acid. ATP + Hydrogen selenide + H2O <=> AMP + Selenophosphoric acid + Orthophosphate (R03595, EC 2.7.9.3). Catalysed by selenide, water dikinase: BJP05_06530.
- Selenophosphoric acid <=> L-Selenocysteinyl-tRNA(Sec). L-Seryl-tRNA(Sec) + Selenophosphoric acid <=> L-Selenocysteinyl-tRNA(Sec) + Orthophosphate (R08219, EC 2.9.1.1). Catalysed by L-seryl-tRNA(Ser) seleniumtransferase: BJP05_06520.
- Glutaminyl-tRNA <=> L-Glutamyl-tRNA(Gln). Glutaminyl-tRNA + L-Glutamate + Orthophosphate + ADP <=> L-Glutamyl-tRNA(Gln) + L-Glutamine + ATP + H2O (R03905, EC 6.3.5.7). Catalysed by aspartyl-tRNA(Asn)/glutamyl-tRNA(Gln) amidotransferase subunit A: BJP05_05845; aspartyl-tRNA(Asn)/glutamyl-tRNA(Gln) amidotransferase subunit B: BJP05_05830; aspartyl-tRNA(Asn)/glutamyl-tRNA(Gln) amidotransferase subunit C: BJP05_05850.
- 3-(3-Hydroxyphenyl)propanoic acid <=> 3-(2,3-Dihydroxyphenyl)propanoate. 3-(3-Hydroxyphenyl)propanoic acid + Oxygen + NADH + H+ <=> 3-(2,3-Dihydroxyphenyl)propanoate + H2O + NAD+ (R06786, EC 1.14.13.127). Catalysed by 3-(3-hydroxy-phenyl)propionate hydroxylase: BJP05_10385.
- Phenylpropanoate <=> cis-3-(Carboxy-ethyl)-3,5-cyclo-hexadiene-1,2-diol. Phenylpropanoate + Oxygen + NADH + H+ <=> cis-3-(Carboxy-ethyl)-3,5-cyclo-hexadiene-1,2-diol + NAD+ (R06782, EC 1.14.12.19). Catalysed by 3-phenylpropionate/trans-cinnamate dioxygenase ferredoxin reductase component: BJP05_09115; 3-phenylpropionate/trans-cinnamate dioxygenase subunit alpha: BJP05_09105, BJP05_10355.
- cis-3-(Carboxy-ethyl)-3,5-cyclo-hexadiene-1,2-diol <=> 3-(2,3-Dihydroxyphenyl)propanoate. cis-3-(Carboxy-ethyl)-3,5-cyclo-hexadiene-1,2-diol + NAD+ <=> 3-(2,3-Dihydroxyphenyl)propanoate + NADH + H+ (R06784, EC 1.3.1.87). Catalysed by 2,3-dihydroxy-2,3-dihydrophenylpropionate dehydrogenase: BJP05_09125.
- L-Selenocystathionine <=> Selenohomocysteine. L-Selenocystathionine + H2O <=> Selenohomocysteine + Ammonia + Pyruvate (R04941, EC 4.4.1.13). Catalysed by cysteine-S-conjugate beta-lyase: BJP05_02725.
- Selenohomocysteine <=> L-Selenomethionine. Selenohomocysteine + 5-Methyltetrahydropteroyltri-L-glutamate <=> L-Selenomethionine + Tetrahydropteroyltri-L-glutamate (R09365, EC 2.1.1.14). Catalysed by 5-methyltetrahydropteroyltriglutamate--homocysteine methyltransferase: BJP05_03675, BJP05_08885, BJP05_10615.
- L-Selenomethionine <=> Selenomethionyl-tRNA(Met). ATP + L-Selenomethionine + tRNA(Met) <=> AMP + Diphosphate + Selenomethionyl-tRNA(Met) (R04773, EC 6.1.1.10). Catalysed by methionyl-tRNA synthetase: BJP05_07100.
- (S)-2-Aminobutanoate <=> 2-Oxobutanoate. (S)-2-Aminobutanoate + 2-Oxoglutarate <=> 2-Oxobutanoate + L-Glutamate (R10991, EC 2.6.1.42). Catalysed by branched-chain amino acid aminotransferase: BJP05_03390.

Other genes on the map
- BJP05_06000: ATP synthase F0 subunit C [K02110]
- BJP05_05985: F0F1 ATP synthase subunit alpha [K02111; EC 7.1.2.2, 7.2.2.1]
- BJP05_05975: F0F1 ATP synthase subunit beta [K02112; EC 7.1.2.2, 7.2.2.1]
- BJP05_05990: F0F1 ATP synthase subunit delta [K02113]
- BJP05_05980: F0F1 ATP synthase subunit gamma [K02115]
- BJP05_02205: cytochrome c oxidase subunit I [K02274; EC 7.1.1.9]
- BJP05_03420: cytochrome B [K02275; EC 7.1.1.9]
- BJP05_03430: cytochrome B [K02276; EC 7.1.1.9]
- BJP05_04285: glucosamine-6-phosphate deaminase [K02564; EC 3.5.99.6]
- BJP05_03535: cell division protein FtsI [K03587; EC 3.4.16.4]
- BJP05_05195: FAD-dependent oxidoreductase [K03885; EC 1.6.5.9]
- BJP05_03435: cytochrome C [K03889; EC 7.1.1.8]
- BJP05_03440: menaquinol-cytochrome C reductase [K03890; EC 7.1.1.8]
- BJP05_03445: cytochrome b [K03891; EC 7.1.1.8]
- BJP05_08360: D-alanyl-D-alanine carboxypeptidase [K07258; EC 3.4.16.4]
- BJP05_01635: D-alanyl-D-alanine carboxypeptidase\/D-alanyl-D-alanine-endopeptidase [K07259; EC 3.4.16.4, 3.4.21.-]
- BJP05_10210: hypothetical protein [K13686; EC 2.4.2.46]
- BJP05_03425: cytochrome-c oxidase [K27109; EC 7.1.1.9]

The pathway described above: Metabolic pathways - Corynebacterium sp. NML98-0116
KEGG pathway corn01100

Modules complete in this genome
- Lysine biosynthesis, DAP dehydrogenase pathway, aspartate => lysine (M00526)
- Valine/isoleucine biosynthesis, pyruvate => valine / 2-oxobutanoate => isoleucine (M00019)
- Serine biosynthesis, glycerate-3P => serine (M00020)
- Cysteine biosynthesis, serine => cysteine (M00021)
- Tryptophan biosynthesis, chorismate => tryptophan (M00023)
- Tetrahydrofolate biosynthesis, GTP => THF (M00126)
- C10-C20 isoprenoid biosynthesis, bacteria (M00364)
- C10-C20 isoprenoid biosynthesis, archaea (M00365)
- Histidine biosynthesis, PRPP => histidine (M00026)
- Ornithine biosynthesis, glutamate => ornithine (M00028)
- De novo purine biosynthesis, PRPP + glutamine => IMP (M00048)
- Adenine ribonucleotide biosynthesis, IMP => ADP,ATP (M00049)
- Guanine ribonucleotide biosynthesis, IMP => GDP,GTP (M00050)
- Deoxyribonucleotide biosynthesis, ADP/GDP/CDP/UDP => dATP/dGTP/dCTP/dUTP (M00053)
- beta-Oxidation, acyl-CoA synthesis (M00086)
- C1-unit interconversion, prokaryotes (M00140)
- Citrate cycle, first carbon oxidation, oxaloacetate => 2-oxoglutarate (M00010)
- Citrate cycle, second carbon oxidation, 2-oxoglutarate => oxaloacetate (M00011)
- Glycolysis, core module involving three-carbon compounds (M00002)
- Gluconeogenesis, oxaloacetate => fructose-6P (M00003)
- Pentose phosphate pathway (Pentose phosphate cycle) (M00004)
- PRPP biosynthesis, ribose-5P => PRPP (M00005)
- Pentose phosphate pathway, oxidative phase, glucose-6P => ribulose-5P (M00006)
- Glycolysis (Embden-Meyerhof pathway), glucose => pyruvate (M00001)
- Pentose phosphate pathway, non-oxidative phase, fructose-6P => ribose-5P (M00007)
- Proline biosynthesis, glutamate => proline (M00015)
- Threonine biosynthesis, aspartate => homoserine => threonine (M00018)
- Coenzyme A biosynthesis, pantothenate => CoA (M00120)
- C5 isoprenoid biosynthesis, non-mevalonate pathway (M00096)
- Cytochrome bc1 complex respiratory unit (M00151)
- Cytochrome c oxidase, prokaryotes (M00155)
- UDP-Glc biosynthesis, Glc => UDP-Glc (M00549)
- Glycine cleavage system (M00621)
- Isoleucine biosynthesis, threonine => 2-oxobutanoate => isoleucine (M00570)
- F-type ATPase, prokaryotes and chloroplasts (M00157)
- Phosphate acetyltransferase-acetate kinase pathway, acetyl-CoA => acetate (M00579)
- Pyruvate oxidation, pyruvate => acetyl-CoA (M00307)
- Arginine biosynthesis, ornithine => arginine (M00844)
- Glycogen degradation, glycogen => glucose-6P (M00855)
- dTDP-L-Rha biosynthesis, Glc-1P => dTDP-L-Rha (M00793)
- Lipoic acid biosynthesis, plants and bacteria, octanoyl-ACP => dihydrolipoyl-E2/H (M00881)
- Pyrimidine deoxyribonucleotide biosynthesis, UDP => dTTP (M00938)
- Heme biosynthesis, bacteria, glutamyl-tRNA => coproporphyrin III => heme (M00926)
- UDP-GlcNAc biosynthesis, prokaryotes, Fru-6P => UDP-GlcNAc (M00909)
- UDP-MurNAc biosynthesis, Fru-6P => UDP-MurNAc (M00995)
- Galactofuranan biosynthesis, decaprenyl phosphate + UDP-GlcNAc (+ dTDP-Rha/UDP-Galf) => GL-5 (M00888)
- UDP-ManNAcA biosynthesis, UDP-GlcNAc => UDP-ManNAcA (M01014)
- Mycolic acid biosynthesis, meromycolic acid + alpha-carboxyacyl-CoA + trehalose => TMM => TDM/mAGP/GMM (M00887)
- UDP-Galf biosynthesis, UDP-Glc => UDP-Galf (M01004)
- Methylcitrate cycle (M00982)
- GDP-Man biosynthesis, Fru-6P => GDP-Man (M01000)
